Reactions with no subsystem in an organism that the file does not name (part 2 of 2)
Subsystem of halo_metacycmodel_80 (Halo-GEM), a genome-scale metabolic model of an organism that the file does not name. It holds 443 reactions and 571 genes.

- NADP+ + H+ + 2 Reduced-ferredoxins ⇌ NADPH + 2 Oxidized-ferredoxins in the system. ferredoxinmdashNADP+ reductase;ferredoxin-NADP+ reductase;ferredoxin-NADP+ oxidoreductase (EC 1.18.1.2), encoded by g1761.
- Charged-PHE-tRNAs + (2S)-2,6-diammoniohexanoyl → L-phenylalanyl-L-lysyl-Protein + PHE-tRNAs + H+ in the system. phenylalanyl-tRNAmdashprotein transferase (EC 2.3.2.6), encoded by g3085.
- S-Adenosyl-L-methionine + Uridine32-in-tRNA → 2'-O-methyluridine-containing rRNA + S-adenosyl-L-homocysteine + H+ in the system. tRNA Um32 methyltransferase (EC 2.1.1.200), encoded by g0100 or g2616.
- Cytidine-34-tRNAs + S-Adenosyl-L-methionine → 2-O-Methylcytidine-34-tRNAs + S-adenosyl-L-homocysteine + H+ in the system. tRNA (cytidine-2'-O)-ribose methyltransferase (EC 2.1.1.207), encoded by g1873.
- N-Substituted-Aminoacyl-tRNA + H2O → N-Substituted-Amino-Acids + H+ + an uncharged tRNA in the system. peptidyl-tRNA hydrolase (EC 3.1.1.29), encoded by g0811 or g3156.
- Guanine37-in-tRNA + S-Adenosyl-L-methionine → S-adenosyl-L-homocysteine + H+ + an N1-methylguanine37 in tRNA in the system. tRNA (guanine37-N1)-methyltransferase;tRNA m1G37 methyltransferase (EC 2.1.1.228), encoded by g2401.
- a tRNA uridine38-40 → a pseudouridine38-40 in tRNA in the system. tRNA pseudouridine38-40 synthase (EC 5.4.99.12), encoded by g3634.
- NADPH + H+ + a tRNA containing uridine → NADP+ + a tRNA containing 5,6-dihydrouridine in the system. tRNA-dihydrouridine synthase;tRNA-dihydrouridine16 synthase, encoded by g0081 or g2702 or g3019. PMID 11983710.
- PROTEIN-L-BETA-ISOASPARTATES + S-Adenosyl-L-methionine → S-adenosyl-L-homocysteine + PROTEIN-L-BETA-ISOSPARTATE-METHYL-ESTERS in the system. Protein-L-isoaspartate(D-aspartate) O-methyltransferase;L-isoaspartate protein carboxylmethyltransferase (EC 2.1.1.77), encoded by g0999.
- 5-carbo-me-ami-me-ur-34-tRNALeu + S-Adenosyl-L-methionine → 5-CarboxyMeAmMe-2-O-MeU34-tRNALeu + S-adenosyl-L-homocysteine + H+ in the system. tRNA (5-carboxymethylaminomethyluridine)-ribose methyltransferase (EC 2.1.1.207), encoded by g1873.
- ATP + H2O → ADP + H+ + phosphate in the system. selenite ABC transporter;selenite  ABC transporter, encoded by g1084 or g3193 or g3194 or g3195 or g3196.
- D-aminoacyl-tRNAs + H2O → D-Amino-Acids + H+ + an uncharged tRNA in the system. D-aminoacyl-tRNA deacylase (EC 3.1.1.96), encoded by g1792.
- ATP + H2O → ADP + H+ + phosphate in the system. sulfate  ABC transporter;sulfate ABC transporter, encoded by g1084 or g3193 or g3194 or g3195 or g3196.
- ATP + H2O → ADP + H+ + phosphate in the system. transport of phosphate (EC 7.3.2.1), encoded by g1837 or g1838 or g3268 or g3269.
- →. lipid II flippase, encoded by g1341.
- acetyl-CoA + ATP + 16S rRNA cytosine + H2O → ADP + CoA + Elongator-tRNAMet-acetylcytidine + H+ + phosphate in the system. tRNAMet cytidine acetyltransferase (EC 2.3.1.193), encoded by g1241.
- ATP + H2O → ADP + H+ + phosphate in the system. Transport of L-Ala-D-Glu-meso-A2pm, encoded by g2415 or g2416 or g2417 or g2540 or g2541 or g2640 or g3546.
- ATP + 16S rRNA cytosine + C15812 + H+ + 2 Reduced-ferredoxins → 2-Thiocytosine-32-In-tRNAs + AMP + -Cys- + 2 Oxidized-ferredoxins + diphosphate in the system. tRNA cytosine32 2-sulfurtransferase, encoded by g1119.
- precorrin-6B + 2 S-Adenosyl-L-methionine → 2 S-adenosyl-L-homocysteine + CO2 + precorrin-8x + H+ in the system. precorrin-6B (C5,15) methyltransferase (EC 2.1.1.132), encoded by g3465.
- Guanine46-in-tRNA + S-Adenosyl-L-methionine → S-adenosyl-L-homocysteine + an N7-methylguanine46 in tRNA in the system. tRNA m7G46 methyltransferase (EC 2.1.1.33), encoded by g1775.
- →. n-hexane efflux pump, encoded by g3009 or g3012.
- FORMYL-THF-GLU-N + L-methionyl-tRNA(fMet) → N-formyl-L-methionyl-tRNA(fMet) + H+ + H4PteGlun in the system. 10-formyltetrahydrofolate:L-methionyl-tRNAfMet N-formyltransferase (EC 2.1.2.9), encoded by g2575.
- Charged-PHE-tRNAs + (2S)-5-{[amino(iminio)methyl]amino}-2-ammoniopentanoyl → L-phenylalanyl-L-arginyl-Protein + PHE-tRNAs + H+ in the system. phenylalanyl-tRNAmdashprotein transferase (EC 2.3.2.6), encoded by g3085.
- Cytidine-32-tRNAs + S-Adenosyl-L-methionine → 2-O-Methylcytidine-32-tRNAs + S-adenosyl-L-homocysteine + H+ in the system. tRNA Cm32 methyltransferase (EC 2.1.1.200, 2.1.1.205), encoded by g0100 or g2616.
- →. transport of ferric enterobactin, encoded by g3892.
- glutathione + S-Adenosyl-L-methionine → S-adenosyl-L-homocysteine + H+ + S-methylglutathione in the system. S-adenosyl-L-methionine:glutathione methyltransferase, encoded by g1409 or g2051.
- ATP + 16S rRNA cytosine + L-lysine → AMP + Lysidine-tRNA-Ile2 + diphosphate + 2 H+ in the system. tRNAIle-lysidine synthetase (EC 6.3.4.19), encoded by g2477.
- ATP + H2O → ADP + H+ + phosphate in the system. transport of glutathione, encoded by g2639 or g3064.
- Hpr-pi-phospho-L-histidines + N-Acetyl-D-glucosamine → -His- + N-Acetyl-D-glucosamine 6-phosphate in the system. N-acetyl-D-galactosamine PTS;N-acetylglucosamine PTS permease;N-acetyl-D-glucosamine PTS permease (EC 2.7.1.193), encoded by g3045. PMID 17933912, 8969209.
- ATP + L-glutamate + a queuosine34 in tRNA → AMP + diphosphate + 2 H+ + a tRNA containing glutamylated queuosine in the system. glutamyl-Q tRNA(Asp) synthetase, encoded by g2310.
- 2 a peptidoglycan dimer (meso-diaminopimelate containing) → a peptidoglycan with D,D cross-links (meso-diaminopimelate containing) + D-alanine in the system. murein transpeptidase;peptidoglycan DD transpeptidase (EC 3.4.16.4), encoded by g0361 or g3561. PMID 11555614.
- S-Adenosyl-L-methionine + 16S rRNA uracil → S-adenosyl-L-homocysteine + H+ + a 5-methyluracil54 in tRNA in the system. tRNA(m5U54)methyltransferase (EC 2.1.1.35), encoded by g3091.
- S-2-Haloacids + H2O → (R)-2-Hydroxyacid + Halide + H+ in the system. S-2-haloacid dehalogenase (EC 3.8.1.10, 3.8.1.2), encoded by g1039.
- H+ + H2O + [tRNAArg2]-adenosine34 → ammonium + Hypoxanthine-37-In-tRNA-Alanines in the system. tRNA adenosine34 deaminase, encoded by g1181.
- ATP + H2O → ADP + H+ + phosphate in the system. putrescine/spermidine ABC transporter, encoded by g1247 or g1401 or g1521 or g3317.
- 16S-rRNA-guanine-966 + S-Adenosyl-L-methionine → 16S-rRNA-N2-methylguanine966 + S-adenosyl-L-homocysteine + H+ in the system. 16S rRNA m2G966 methyltransferase (EC 2.1.1.171), encoded by g2433.
- 16S rRNA cytosine + S-Adenosyl-L-methionine → 16S-rRNA-2-O-methylcytidine1402 + S-adenosyl-L-homocysteine + H+ in the system. 16S rRNA 2'-O-ribose C1402 methyltransferase (EC 2.1.1.198), encoded by g0364.
- 23S-rRNA-cytidine-2498 + S-Adenosyl-L-methionine → 23S-rRNA-2-O-methylcytidine2498 + S-adenosyl-L-homocysteine + H+ in the system. 23S rRNA 2'-O-ribose C2498 methyltransferase (EC 2.1.1.186), encoded by g3286.
- 2 Reduced-2Fe-2S-Ferredoxins + 2 S-Adenosyl-L-methionine + 16S -rRNA adenine → S-adenosyl-L-homocysteine + 5'-deoxyadenosine + L-methionine + 2 Oxidized-2Fe-2S-Ferredoxins + 2-O-methyladenosine1067 in 23S rRNA in the system. tRNA m2A37 methyltransferase, encoded by g2610.
- a partially deacetylated poly-beta-1,6-N-acetyl-D-glucosamine I + H2O → a partially deacetylated poly-beta-1,6-N-acetyl-D-glucosamine (fragment 1) + a partially deacetylated poly-beta-1,6-N-acetyl-D-glucosamine (fragment 2) in the system. endo-poly-beta-1,6-D-glucosamine hydrolase, encoded by g3866.
- 16S-rRNA-adenine1518-adenine1519 + 4 S-Adenosyl-L-methionine → 16S-rRNA-N6-dimethyladenine1518-1519 + 4 S-adenosyl-L-homocysteine + 4 H+ in the system. 16S rRNA m62A1518,m62A1519 dimethyltransferase (EC 2.1.1.182), encoded by g0986.
- →. deoxycholate efflux pump, encoded by g0612 or g0953 or g3009 or g3176.
- ATP + H2O → ADP + H+ + phosphate in the system. cobinamide ABC transporter, encoded by g1500 or g3445 or g3446.
- 16S rRNA guanine + S-Adenosyl-L-methionine → 16S-rRNA-N2-methylguanine1207 + S-adenosyl-L-homocysteine + H+ in the system. 16S rRNA m2G1207 methyltransferase (EC 2.1.1.172), encoded by g0478.
- H2O + (5')ppp-mRNA → diphosphate + H+ + a 5'-phospho-[mRNA] in the system. RNA pyrophosphohydrolase, encoded by g0606.
- 16S rRNA cytosine + S-Adenosyl-L-methionine → 16S-rRNA-N4-methylcytidine1402 + S-adenosyl-L-homocysteine + H+ in the system. 16S rRNA m4C1402 methyltransferase (EC 2.1.1.199), encoded by g0363.
- 16S-rRNA-cytosine967 + S-Adenosyl-L-methionine → 16S-rRNA-5-O-methylcytosine967 + S-adenosyl-L-homocysteine + H+ in the system. 16S rRNA m5C967 methyltransferase (EC 2.1.1.176), encoded by g2574.
- H2O + a 5' diphospho-[mRNA] → H+ + phosphate + a 5'-phospho-[mRNA] in the system. RNA phosphohydrolase, encoded by g0606.
- 23S-rRNA-adenine-2503 + 2 Reduced-2Fe-2S-Ferredoxins + 2 S-Adenosyl-L-methionine → 23S-rRNA-2-methyladenine2503 + S-adenosyl-L-homocysteine + 5'-deoxyadenosine + L-methionine + 2 Oxidized-2Fe-2S-Ferredoxins in the system. 23S rRNA m2A2503 methyltransferase (EC 2.1.1.192), encoded by g2610.
- ⇌. glycine betaine:H+ antiporter, encoded by g1219.
- ATP + H2O → ADP + H+ + phosphate in the system. lanthionine ABC transporter, encoded by g0735 or g1343 or g1344 or g1345 or g3625.
- 23S-rRNA-uracil-1939 + S-Adenosyl-L-methionine → 23S-rRNA 5-methyluridine + S-adenosyl-L-homocysteine + H+ in the system. 23S rRNA m5U1939 methyltransferase (EC 2.1.1.190), encoded by g0273.
- 16S-rRNA-guanine-527 + S-Adenosyl-L-methionine → 16S-rRNA-N7-methylguanine527 + S-adenosyl-L-homocysteine in the system. 16S rRNA m7G527 methyltransferase (EC 2.1.1.170), encoded by g1897.
- 16S rRNA uracil + S-Adenosyl-L-methionine → 16S rRNA containing N3-methylated uridine + S-adenosyl-L-homocysteine + H+ in the system. 16S rRNA m3U1498 methyltransferase (EC 2.1.1.193), encoded by g1962.
- hydantoin + H2O ⇌ N-carbamoylglycine + H+ in the system. dihydropyrimidinase;hydantoin amidohydrolase (EC 3.5.2.2), encoded by g1435. PMID 13428761.
- 23S-rRNA-guanine-745 + S-Adenosyl-L-methionine → 23S-rRNA-N1-methylguanine745 + S-adenosyl-L-homocysteine + H+ in the system. 23S rRNA m1G745 methyltransferase (EC 2.1.1.187), encoded by g2793.
- ⇌. Cd2+:H+ antiporter, encoded by g1884.
- 16S-rRNA-cytidine1409 + S-Adenosyl-L-methionine → 16S-rRNA-2-O-methylcytidine1409 + S-adenosyl-L-homocysteine + H+ in the system. 16S rRNA (cytidine1409-2'-O)-methyltransferase (EC 2.1.1.227), encoded by g3184.
- 23S-rRNA-uridine-2552 + S-Adenosyl-L-methionine → 23S-rRNA-2-O-methyluridine2552 + S-adenosyl-L-homocysteine + H+ in the system. 23S rRNA 2'-O-ribose U2552 methyltransferase (EC 2.1.1.166), encoded by g2286.
- 23S-rRNA-pseudouridine1915 + S-Adenosyl-L-methionine → 23S-rRNA-N3-methylpseudouridine1915 + S-adenosyl-L-homocysteine + H+ in the system. 23S rRNA m3Psi1915 methyltransferase (EC 2.1.1.177), encoded by g3560.
- ⇌. K+ : H+ antiporter KefB;K+ : H+ antiporter KefC;K+:H+ antiporter;Na+/K+:H+ antiporter ChaA, encoded by g0264.
- →. deoxycholate efflux pump, encoded by g3009.
- 23S-rRNA-guanine-2551 + S-Adenosyl-L-methionine → 2-O-methylguanosine2251 in 23S rRNA + S-adenosyl-L-homocysteine + H+ in the system. 23S rRNA 2'-O-ribose G2251 methyltransferase (EC 2.1.1.185), encoded by g0714.
- ⇌. chloride:H+ antiporter;chloride:H+ antiporter ClcA, encoded by g1904.
- 23S-rRNA-cytosine-1962 + S-Adenosyl-L-methionine → 23S-rRNA-5-methylcytosine1962 + S-adenosyl-L-homocysteine + H+ in the system. 23S rRNA m5C1962 methyltransferase (EC 2.1.1.191), encoded by g2447.
- →. nitroimidazole export, encoded by g3700.
- 23S-rRNA-guanine-2445 + S-Adenosyl-L-methionine → 23S-RRNA-N2-METHYLGUANINE2445 + S-adenosyl-L-homocysteine + H+ in the system. 23S rRNA m2G2445 methyltransferase (EC 2.1.1.173), encoded by g3095 or g3096.
- 23S-rRNA-cytidine-1920 + S-Adenosyl-L-methionine → 23S-rRNA-2-O-methylcytidine1920 + S-adenosyl-L-homocysteine + H+ in the system. 23S rRNA (cytidine1920-2'-O)-methyltransferase (EC 2.1.1.226), encoded by g3184.
- 23S-rRNA-adenine-1618 + S-Adenosyl-L-methionine → 23S-rRNA-N6-m-adenine1618 + S-adenosyl-L-homocysteine + H+ in the system. 23S rRNA m6A1618 methyltransferase (EC 2.1.1.181), encoded by g3484.
- ⇌. L-tartrate:succinate antiporter, encoded by g0139 or g2911.
- fenclorim + glutathione → chloride + 4-(glutathion-S-yl)-fenclorim + H+ in the system. fenclorimglutathione S-transferase;fenclorim glutathione S-transferase (EC 2.5.1.18), encoded by g1738.
- (S)-dihydroorotate + UQ → orotate + UQH2 in the system. dihydroorotate dehydrogenase (EC 1.3.5.2), encoded by g3093.
- ATP + H2O → ADP + H+ + phosphate in the system. N-acetyl-DL-methionine transport, encoded by g2435 or g3663 or g3664 or g3665 or g3762.
- ATP + H2O → ADP + H+ + phosphate in the system. transport of beta-D-galactofuranose, encoded by g1510 or g1511.
- ATP + H2O → ADP + H+ + phosphate in the system. transport of L-valine (EC 7.4.2.2), encoded by g0247 or g0249 or g0250 or g1709 or g1710 or g1712 or g2094 or g2096 or g2097 or g2098.
- ⇌. transport of adenine, encoded by g2281 or g3667.
- ATP + H2O → ADP + H+ + phosphate in the system. maltose ABC transporter (EC 7.5.2.1), encoded by g2497 or g3002 or g3054 or g3403 or g3405 or g3413 or g3424 or g3425 or g3426.
- ⇌. norfloxacin:Na+ antiport, encoded by g3291.
- ATP + H2O → ADP + H+ + phosphate in the system. L-cysteine exporter, encoded by g3708 or g3709.
- ATP + H2O → ADP + H+ + phosphate in the system. L-phenylalanine transport;transport of L-phenylalanine (EC 7.4.2.2), encoded by g0247 or g0249 or g0250 or g1709 or g1710 or g1712 or g2094 or g2096 or g2097 or g2098.
- ⇌. inosine:H+ antiporter, encoded by g2298.
- ⇌. L-homoserine:H+ antiporter, encoded by g0418 or g1035 or g3512.
- ATP + H2O → ADP + H+ + phosphate in the system. transport of L-glutamate (EC 7.4.2.1), encoded by g0466 or g1747 or g1748.
- ⇌. Zn2+:H+ antiporter, encoded by g1884.
- ⇌. glycolate:cation symporter, encoded by g1123.
- 2 ATP + 2 cob(II)yrinate a,c-diamide + Reduced-Flavoproteins → 2 adenosyl-cob(III)yrinate a,c-diamide + Oxidized-Flavoproteins + 2 triphosphate + 2 H+ in the system. cob(I)yrinic acid a,c-diamide adenosyltransferase;cobinamide adenosyltransferase (EC 2.5.1.17), encoded by g0424 or g3456.
- 2 ATP + 2 cob(II)alamin + Reduced-Flavoproteins → 2 adenosylcobalamin + Oxidized-Flavoproteins + 2 triphosphate + 2 H+ in the system. cobalamin adenosyltransferase (EC 2.5.1.17), encoded by g0424 or g3456.
- →. ethidium efflux pump, encoded by g3009 or g3012.
- →. canavanine exporter, encoded by g2817.
- →. transport of ferric coprogen, encoded by g1700 or g3892.
- ATP + H2O → ADP + H+ + phosphate in the system. L-cystine ABC transporter, encoded by g0735 or g1343 or g1344 or g1345 or g3625.
- ⇌. transport of L-aspartate;L-aspartate:H+ symporter;aspartate transport, encoded by g3218.
- ATP + H2O → ADP + H+ + phosphate in the system. maltotriose ABC transporter (EC 7.5.2.1), encoded by g2497 or g3002 or g3054 or g3403 or g3405 or g3413 or g3424 or g3425 or g3426.
- ATP + H2O → ADP + H+ + phosphate in the system. Transport of a dipeptide, encoded by g2641 or g3066 or g3545 or g3547 or g3548 or g3549.
- ATP + H2O → ADP + H+ + phosphate in the system. transport of ferric enterobactin, encoded by g0114 or g0947 or g0948 or g0949 or g1702 or g1703.
- ⇌. L-valine exporter, encoded by g0899.
- ATP + H2O → ADP + H+ + phosphate in the system. transport of L-aspartate (EC 7.4.2.1), encoded by g0466 or g1747 or g1748.
- ⇌. L-threonine:H+ antiport;L-threonine:H+ antiporter, encoded by g0418 or g1035 or g3512.
- →. decanoate efflux pump, encoded by g3009 or g3012.
- ⇌. bicozamycin:H+ antiporter, encoded by g1652 or g2768 or g3264.
- ATP + CoA + 3-pentenoate → AMP + 3-pentenoyl-CoA + diphosphate in the system. 3-pentenoate-CoA ligase (EC 6.2.1.2), encoded by g2510 or g2963.
- ATP + CoA + pentanoate → AMP + pentanoyl-CoA + diphosphate in the system. pentanoate-CoA ligase (EC 6.2.1.2), encoded by g2510 or g2963.
- ATP + butanoate + CoA → AMP + butanoyl-CoA + diphosphate in the system. butanoate-CoA ligase (EC 6.2.1.2), encoded by g2510 or g2963.
- ⇌. acetate:cation symporter, encoded by g1123.
- →. transport of ferric citrate, encoded by g3892.
- GLUM + Hpr-pi-phospho-L-histidines → D-Glucosamine phosphate + -His- in the system. D-glucosamine PTS permease (EC 2.7.1.191), encoded by g3045.
- ⇌. xanthine:H+ symporter XanQ;xanthine:H+ symporter XanP, encoded by g3351.
- ATP + H2O → ADP + H+ + phosphate in the system. putrescine/spermidine ABC transporter;transport of putresince, encoded by g1247 or g1401 or g1521 or g3170 or g3171 or g3172 or g3173 or g3317.
- →. transport of cobinamide, encoded by g3892.
- ⇌. serine/threonine:Na+ symporter, encoded by g0897.
- →. novobiocin efflux pump, encoded by g0612 or g0953 or g3009 or g3176.
- ATP + H2O → ADP + H+ + phosphate in the system. ferric coprogen ABC transporter, encoded by g1501 or g1768 or g2161 or g2810 or g2816.
- ⇌. guanosine:H+ antiporter, encoded by g2298.
- →. O-acetyl-L-serine exporter;export of O-acetyl-L-serine, encoded by g1082.
- DNA-deoxycytidine-dimer + hn → 2 Cytidine-In-Single-Stranded-DNAs in the system. deoxyribodipyrimidine photolyase (EC 4.1.99.3), encoded by g2086.
- DNA-thymidine-dimer + hn → 2 DNA-thymidines in the system. deoxyribodipyrimidine photolyase (EC 4.1.99.3), encoded by g2086.
- ⇌. L-glutamate:H+ symporter, encoded by g3218.
- ⇌. uracil:H+ symporter;uracil:H+ symporter UraA, encoded by g3672.
- ⇌. pantothenate:Na+ symporter, encoded by g2942.
- ⇌. choline:H+ antiporter, encoded by g1219.
- ⇌. Fe2+:H+ antiporter, encoded by g1884.
- ATP + H2O → ADP + H+ + phosphate in the system. vitamin B12 ABC transporter, encoded by g1500 or g3445 or g3446.
- ⇌. p-aminobenzoyl glutamate:H+ symporter, encoded by g0975.
- 5-(methylsulfanyl)-2,3-dioxopentyl 1-phosphate + H2O → 1,2-dihydroxy-5-(methylsulfanyl)pent-1-en-3-one + H+ + phosphate in the system. acireductone synthase (EC 3.1.3.77), encoded by g1394.
- ATP + H2O → ADP + H+ + phosphate in the system. nickel ABC transporter, encoded by g2538 or g2643 or g3063 or g3065 or g3067.
- ⇌. transport of N-acetyl-beta-D-glucosamine(anhydrous)-N-acetylmuramate, encoded by g0195.
- ATP + H2O → ADP + H+ + phosphate in the system. Cu+ exporting P-type ATPase, encoded by g1114 or g2411 or g3347.
- ATP + H2O → ADP + H+ + phosphate in the system. methionine transport, encoded by g2435 or g3663 or g3664 or g3665 or g3762.
- 7,8-dihydroneopterin ⇌ 7,8-dihydromonapterin in the system. dihydroneopterin epimerase;7,8-dihydroneopterin epimerase (EC 5.1.99.8), encoded by g0981. PMID 15107504.
- ATP + H2O → ADP + H+ + phosphate in the system. cefoperazone ABC exporter (EC 7.6.2.2), encoded by g1369 or g3106.
- →. transport of cob(I)alamin, encoded by g3892.
- →. transport of poly-beta-1,6-N-acetyl-D-glucosamine, encoded by g3867.
- ATP + H2O → ADP + H+ + phosphate in the system. L-methionine S-oxide transport, encoded by g2435 or g3663 or g3664 or g3665 or g3762.
- ⇌. sulfadiazine:H+ antiporter, encoded by g1219.
- ⇌. choline:H+ symporter, encoded by g0486 or g0964 or g1065 or g1213 or g1720 or g1724 or g2350 or g2832.
- ⇌. L-arabinose exporter, encoded by g1862.
- →. nalidixate efflux pump, encoded by g3009.
- ⇌. tetraphenylphosphonium:Na+ antiport, encoded by g3291.
- ATP + H2O → ADP + H+ + phosphate in the system. D-cystine ABC transporter, encoded by g0735 or g1343 or g1344 or g1345 or g3625.
- →. long-chain fatty acid outer membrane porin bacteriophage T2 binding, encoded by g2413.
- ⇌. L-homoserine lactone:H+ antiport, encoded by g0418 or g1035 or g3512.
- ATP + H2O → ADP + H+ + phosphate in the system. homocystine ABC transporter, encoded by g0735 or g1343 or g1344 or g1345 or g3625.
- →. L-amino acid exporter, encoded by g1051.
- 2 S-Adenosyl-L-methionine + uroporphyrinogen-III → 2 S-adenosyl-L-homocysteine + precorrin-2 + H+ in the system. uroporphyrinogen-III C-methyltransferase (EC 2.1.1.107), encoded by g2847 or g3651.
- ATP + H2O → ADP + H+ + phosphate in the system. djenkolate ABC transporter, encoded by g0735 or g1343 or g1344 or g1345 or g3625.
- ATP + H2O → ADP + H+ + phosphate in the system. transport of glycerol-3-phosphate, encoded by g0166 or g0167 or g1383 or g1384 or g1385 or g1386 or g2190 or g2191 or g2192 or g2193 or g3000 or g3052 or g3053 or g3406.
- ATP + H2O → ADP + H+ + phosphate in the system. transport of a quarternary amine, encoded by g0389 or g0961 or g0962.
- ATP + N-Acetyl-D-glucosamine → ADP + N-acetyl-alpha-D-glucosamine 1-phosphate + H+ in the system. N-acetyl-D-glucosamine 1-kinase (EC 2.7.1.162, 2.7.1.221), encoded by g0990.
- →. gentamicin efflux pump, encoded by g1438 or g3009.
- ⇌. ethidium:2H+ antiport, encoded by g1219.
- →. ferric dihyroxybenzoylserine outer membrane transporter, encoded by g0951 or g0954.
- →. flavin mononucleotide (FMN) export, encoded by g3852.
- ATP + H2O → ADP + H+ + phosphate in the system. maltotetraose ABC transporter (EC 7.5.2.1), encoded by g2497 or g3002 or g3054 or g3403 or g3405 or g3413 or g3424 or g3425 or g3426.
- ATP + H2O → ADP + H+ + phosphate in the system. transport of ferric dicitrate, encoded by g3447 or g3450 or g3451.
- ⇌. transport of GlcNAc-1,6-anhMurNAc-L-Ala-gamma-D-Glu-DAP-D-Ala, encoded by g0195.
- ATP + H2O → ADP + H+ + phosphate in the system. ABC complex for formation and release of holoCcmE, encoded by g2708 or g2709 or g2710 or g2712.
- →. enterobactin efflux pump, encoded by g3009 or g3012.
- ⇌. K+ transporter Kup;K+ transporter TrkH;K+ transporter TrkG, encoded by g2571 or g3423.
- ATP + H2O → ADP + H+ + phosphate in the system. selenate ABC transporter;selenate  ABC transporter, encoded by g1084 or g3193 or g3194 or g3195 or g3196.
- ATP + H2O → ADP + H+ + phosphate in the system. thiosulfate ABC transporter, encoded by g1084 or g3193 or g3194 or g3195 or g3196.
- ATP + H2O → ADP + H+ + phosphate in the system. transport of proline, encoded by g0389 or g0961 or g0962.
- DNA-With-GO + H2O → 7,8-dihydro-8-oxoguanine + DNA with removed adenine mismatch leaving an AP site in the system. 7,8-dihydro-8-oxoguanine DNA glycosylase (EC 3.2.2.23), encoded by g2446.
- →. acriflavine efflux pump;acriflavin efflux pump, encoded by g3009 or g3012.
- ATP + H2O → ADP + H+ + phosphate in the system. ferrichrome ABC transporter, encoded by g1501 or g1768 or g2161 or g2810 or g2816.
- 4-hydroxybutanoyl-CoA + oxygen → hydrogen peroxide + 4-hydroxycrotonyl-CoA in the system. 4-hydroxybutanoyl-CoA oxidase (EC 1.3.3.6), encoded by g2671. PMID 24497638.
- →. cysteine exporter;export of L-cysteine, encoded by g1082.
- ATP + H2O → ADP + H+ + phosphate in the system. calmodulin-stimulated calcium-ATPase;plastid envelope ATPase;calcium-transporting ATPase;plasma membrane calcium-transporting ATPase;plasma membrane Ca2+-ATPase, encoded by g3938.
- →. transport of nitrite;nitrite transporter NirC, encoded by g0157.
- ⇌. transport of tellurite, encoded by g1123. PMID 19368559.
- ⇌. proline:Na+ symporter, encoded by g3328 or g3330.
- dihydrolipoamide + NAD+ ⇌ lipoamide + NADH + H+ in the system. lipoamide reductase, encoded by g3033. PMID 8769129.
- dihydrolipoate + NAD+ ⇌ (R)-lipoate + NADH + H+ in the system. (R)-lipoate reductase, encoded by g3033. PMID 8769129.
- ⇌. autoinducer 2 exporter, encoded by g3221.
- →. acetoacetate transporter, encoded by g1226.
- →. sulfadiazine efflux pump, encoded by g1824.
- (2R,3S)-3-isopropylmalate + NAD+ → 4-methyl-2-oxopentanoate + CO2 + NADH in the system. beta-isopropylmalate dehydrogenase;3-isopropylmalate dehydrogenase (decarboxylating) (EC 1.1.1.85), encoded by g0731 or g3631.
- ATP + H2O → ADP + H+ + phosphate in the system. transport of a glycerophosphodiester, encoded by g0166 or g0167 or g1383 or g1384 or g1385 or g1386 or g2190 or g2191 or g2192 or g2193 or g3000 or g3052 or g3053 or g3406.
- ⇌. Sodium independent arginine transport;L-arginine exporter;sodium independent arginine plasma membrane transport, encoded by g2817.
- ATP + H2O → ADP + H+ + phosphate in the system. L-arginine transporter (EC 7.4.2.1), encoded by g0736 or g0737 or g0738 or g0740 or g3622 or g3623 or g3624 or g3820.
- ATP + H2O → ADP + H+ + phosphate in the system. transport of molybdate;molybdate ABC transporter, encoded by g1084 or g1085 or g3193 or g3194 or g3195 or g3196.
- →. biotin transporter, encoded by g3336. PMID 17301237.
- →. CCCP efflux pump, encoded by g3009.
- ⇌. deoxycholate:Na+ antiport, encoded by g3291.
- ATP + H2O → ADP + H+ + phosphate in the system. diaminopimelate ABC transporter, encoded by g0735 or g1343 or g1344 or g1345 or g3625.
- →. flavin adenine dinucleotide (FAD) export, encoded by g3852.
- ATP + H2O → ADP + H+ + phosphate in the system. transport of alpha-D-galactofuranose, encoded by g1510 or g1511.
- ATP + H2O → ADP + H+ + phosphate in the system. transport of L-leucine;L-leucine transport (EC 7.4.2.2), encoded by g0247 or g0249 or g0250 or g1709 or g1710 or g1712 or g2094 or g2096 or g2097 or g2098.
- ATP + H2O → ADP + H+ + phosphate in the system. transport of L-isoleucine (EC 7.4.2.2), encoded by g0247 or g0249 or g0250 or g1709 or g1710 or g1712 or g2094 or g2096 or g2097 or g2098.
- →. 2,3-diketo-L-gulonate:Na+ symporter, encoded by g0131 or g0132 or g0503 or g0828 or g0830 or g1079 or g1081 or g1245 or g1527 or g1642 or g1689 or g1691 or g1786 or g1788 or g2379 or g2629 or g2631 or g2979 or g2981.
- ATP + H2O → ADP + H+ + phosphate in the system. methionine transport, encoded by g2435 or g3663 or g3664 or g3665 or g3762.
- ⇌. water channel AqpZ, encoded by g1864.
- →. propionate transporter, encoded by g3328 or g3330.
- ATP + H2O → ADP + H+ + phosphate in the system. transport of L-glutamine (EC 7.4.2.1), encoded by g1899 or g1900 or g1901 or g2731 or g2732 or g2733 or g3827.
- →. TatABCE protein export complex, encoded by g1199.
- ATP + H2O → ADP + H+ + phosphate in the system. glycine betaine ABC transporter, encoded by g3205 or g3206 or g3207 or g3208 or g3752 or g3753 or g3754 or g3755.
- →. transport of ferrichrome, encoded by g1767 or g2973 or g3892.
- ATP + H2O → ADP + H+ + phosphate in the system. K+ transporting ATPase, encoded by g3418 or g3419 or g3420.
- Alkyl-Hydro-Peroxides + NADH + H+ → Alcohols + NAD+ + H2O in the system. alkyl hydroperoxide reductase, encoded by g3168 or g3169.
- →. chenodeoxycholate efflux pump, encoded by g3009 or g3012.
- 1-(6-sulfo-alpha-D-quinovosyl)glycerol + H2O → 6-sulfo-D-quinovose + glycerol in the system. sulfoquinovosidase (EC 3.2.1.199), encoded by g0123.
- SULFOQUINOVOSYLDIACYLGLYCEROL + H2O → 1,2-Diacyl-sn-glycerol + 6-sulfo-D-quinovose in the system. sulfoquinovosidase (EC 3.2.1.199), encoded by g0123.
- N(6)-(1-hydroxy-2-oxopropyl)-L-lysine residue + H2O → (R)-lactate + Protein-L-lysine in the system. protein deglycase;L-lysine-N-1-hydroxypropan-2-one deglycase (EC 3.5.1.124), encoded by g0810.
- acetyl-CoA + Protein-L-lysine → CoA + CPD3O-0 + H+ in the system. peptidyl-lysine acetyltransferase, encoded by g3843.
- CPD3O-0 + NAD+ + H2O → 2''-O-acetyl-ADP-ribose + nicotinamide + Protein-L-lysine in the system. protein-lysine deacetylase, encoded by g2561.
- 2 Cu2+ + NADH → 2 Cu+ + NAD+ + H+ in the system. NADH cupric reductase, encoded by g3198.
- (1S,2R)-1-C-(indol-3-yl)glycerol 3-phosphate + L-serine → D-glyceraldehyde 3-phosphate + L-tryptophan + H2O in the system. tryptophan synthase (EC 4.2.1.20), encoded by g3636 or g3637.
- ATP + H2O → ADP + H+ + phosphate in the system. transport of lipopolysaccharide, encoded by g0395 or g2532 or g2533.
- NADH + H+ + UQ → NAD+ + UQH2 in the system. Na(+)-translocating NADH-quinone reductase (EC 7.2.1.1), encoded by g0049 or g0052 or g0054 or g3581 or g3582 or g3583 or g3584 or g3585 or g3586.
- a nascent peptidoglycan (meso-DAP containing) → a mature peptidoglycan strand with 1,6-anhydro-MurNAc terminus + a nascent peptidoglycan (meso-DAP containing) with GlcNAc terminus in the system. endolytic murein transglycosylase (EC 4.2.2.n2), encoded by g0317.
- a mature peptidoglycan (meso-diaminopimelate containing) → a mature peptidoglycan strand with GlcNAc terminus + a mature peptidoglycan strand with 1,6-anhydro-MurNAc terminus in the system. peptidoglycan lytic endotransglycosylase (EC 4.2.2.n2), encoded by g0417 or g0691 or g3563 or g3773.
- S-Adenosyl-L-methionine + Thiopurines → S-adenosyl-L-homocysteine + H+ + Thiopurine-Methylethers in the system. thiopurine S-methyltransferase (EC 2.1.1.67), encoded by g3189.
- phosphate + Purine-Ribonucleosides ⇌ Purine-Bases + alpha-D-ribose-1-phosphate in the system. purine nucleoside phosphorylase;purine-nucleoside:phosphate ribosyltransferase (EC 2.4.2.1), encoded by g2888.
- NAD+ + L-tartrate ⇌ 2-hydroxy-3-oxosuccinate + NADH + H+ in the system. tartrate dehydrogenase;L-tartrate dehydrogenase (EC 1.1.1.93), encoded by g0731.
- L-threo-3-phenylserine → benzaldehyde + glycine in the system. phenylserine aldolase (EC 4.1.2.26), encoded by g2818.
- Peptidylproline (omega=180) ⇌ Peptidylproline (omega=0) in the system. peptidyl-prolyl cis-trans isomerase;Peptidyl-prolyl cis-trans isomerase B (EC 5.2.1.8), encoded by g0194 or g0988 or g1336 or g1370 or g3069 or g3741 or g3748.
- ATP + Nucleoside-Diphosphates → ADP + Nucleoside-Triphosphates in the system. ribonucleoside-diphosphate kinase;nucleoside diphosphate kinase (EC 2.7.4.6), encoded by g2611.
- Nucleoside-Triphosphates + H2O → Nucleoside-Monophosphates + diphosphate + H+ in the system. nucleoside triphosphate pyrophosphohydrolase (EC 3.6.1.9), encoded by g0271.
- 3-[(7'-methylsulfanyl)heptyl]malate + NAD+ → CO2 + 10-(methylsulfanyl)-2-oxodecanoate + NADH in the system. methylthioalkylmalate dehydrogenase (EC 1.1.1.85), encoded by g3631.
- 3-[(6'-methylsulfanyl)hexyl]malate + NAD+ → CO2 + 9-(methylsulfanyl)-2-oxononanoate + NADH in the system. methylthioalkylmalate dehydrogenase (EC 1.1.1.85), encoded by g3631.
- 3-[(5'-methylsulfanyl)pentyl]malate + NAD+ → CO2 + 8-(methylsulfanyl)-2-oxooctanoate + NADH in the system. methylthioalkylmalate dehydrogenase (EC 1.1.1.85), encoded by g3631.
- 3-[(4'-methylsulfanyl)butyl]malate + NAD+ → CO2 + 7-(methylsulfanyl)-2-oxoheptanoate + NADH in the system. methylthioalkylmalate dehydrogenase (EC 1.1.1.85), encoded by g3631.
- 3-[(3'-methylsulfanyl)propyl]malate + NAD+ → CO2 + 6-(methylsulfanyl)-2-oxohexanoate + NADH in the system. methylthioalkylmalate dehydrogenase (EC 1.1.1.85), encoded by g3631.
- glycerone phosphate → methylglyoxal + phosphate in the system. methylglyoxal synthase (EC 4.2.3.3), encoded by g3399.
- methylglyoxal + H2O → (R)-lactate + H+ in the system. glyoxalase;glyoxalase III (EC 4.2.1.130), encoded by g0810.
- 1-Acyl-sn-glycero-3-phosphocholines + H2O → Carboxylates + sn-glycero-3-phosphocholine + H+ in the system. lysophospholipase;phospholipase B;Neuropathy Target Esterase (EC 3.1.1.5), encoded by g0656 or g3139.
- 2 syringaldazine + oxygen → 2 tetramethoxy azobismethylene quinine + 2 H2O in the system. polyphenol oxidase, encoded by g1286.
- L-allo-threonine → acetaldehyde + glycine in the system. L-allo-threonine aldolase (EC 4.1.2.48, 4.1.2.49), encoded by g2818.
- Glutamine-synthetase-adenylyl-Tyr + phosphate → ADP + GLYCOGENIN in the system. glutamine synthetase deadenylase (EC 2.7.7.89), encoded by g1216.
- ATP + GLYCOGENIN → Glutamine-synthetase-adenylyl-Tyr + diphosphate in the system. glutamine synthetase adenylyltransferase (EC 2.7.7.42), encoded by g1216.
- ETF-Oxidized + H+ + Saturated-Fatty-Acyl-CoA → ETF-Reduced + trans-2,3-dehydroacyl-CoA in the system. short-chain acyl-CoA dehydrogenase (EC 1.3.8.1), encoded by g0245.
- ETF-Reduced + UQ → ETF-Oxidized + H+ + UQH2 in the system. electron transfer flavoprotein-ubiquinone oxidoreductase (EC 1.5.5.1), encoded by g0310.
- (5Z)-dodecenoyl-CoA + ETF-Oxidized + H+ → (2E,5Z)-dodecenoyl-CoA + ETF-Reduced in the system. acyl-CoA dehydrogenase, encoded by g0165.
- ETF-Oxidized + Saturated-Fatty-Acyl-CoA + H+ ⇌ ETF-Reduced + trans-2,3-dehydroacyl-CoA in the system. long-chain-acyl-CoA dehydrogenase (EC 1.3.8.8), encoded by g3297.
- (7Z)-tetradecenoyl-CoA + ETF-Oxidized + H+ → (2E,7Z)-tetradecenoyl-CoA + ETF-Reduced in the system. acyl-CoA dehydrogenase, encoded by g0165.
- palmitoleoyl-CoA + ETF-Oxidized + H+ → (2E,9Z)-hexadecenoyl-CoA + ETF-Reduced in the system. acyl-CoA dehydrogenase, encoded by g0165.
- cis-vaccenoyl-CoA + ETF-Oxidized + H+ → (2E,11Z)-octadecenoyl-CoA + ETF-Reduced in the system. acyl-CoA dehydrogenase, encoded by g0165.
- (5Z)-tetradecenoyl-CoA + ETF-Oxidized + H+ → (2E,5Z)-tetradecenoyl-CoA + ETF-Reduced in the system. acyl-CoA dehydrogenase, encoded by g0165.
- (7Z)-hexadecenoyl-CoA + ETF-Oxidized + H+ → (2E,7Z)-hexadecenoyl-CoA + ETF-Reduced in the system. acyl-CoA dehydrogenase, encoded by g0165.
- ETF-Oxidized + oleoyl-CoA + H+ → (2E,9Z)-octadecenoyl-CoA + ETF-Reduced in the system. acyl-CoA dehydrogenase, encoded by g0165.
- (S)-dihydroorotate + Menaquinones → MQH2 + orotate in the system. dihydroorotate dehydrogenase (MQ) (EC 1.3.5.2), encoded by g3093.
- 2 MQH2 + oxygen → 2 Menaquinones + 2 H2O in the system. menaquinol oxidase, encoded by g3345. PMID 20351111, 7575098, 8388393.
- Menaquinones + NADH + H+ → MQH2 + NAD+ in the system. NADH:menaquinone oxidoreductase, encoded by g3198.